One subsystem of blankName (saracardoso/Metabolic_Models), a genome-scale metabolic model of Homo sapiens: 18 reactions and 18 genes.

1. MAR04657, EC 2.3.1.37
   2-amino-3-oxoadipate + H+ -> 5-aminolevulinate + CO2  (mitochondria)
   Genes: ALAS1 or ALAS2 or CPNE7
   Evidence: PMID 7592562 Closed in the default model.

2. MAR04744, EC 4.2.1.24
   2 5-aminolevulinate -> H+ + 2 H2O + porphobilinogen  (cytosol)
   Genes: ALAD
   Evidence: PMID 15144063, 2394940

3. MAR04746, EC 2.5.1.61
   H2O + 4 porphobilinogen -> 4 H+ + hydroxymethylbilane + 4 NH3  (cytosol)
   Genes: HMBS
   Evidence: PMID 1418238

4. MAR04748, EC 4.2.1.75
   hydroxymethylbilane -> H2O + uroporphyrinogen III  (cytosol)
   Genes: UROS
   Evidence: PMID 3138984, 6466301, 7092213

5. MAR04750, EC 4.1.1.37
   4 H+ + uroporphyrinogen III -> 4 CO2 + coproporphyrinogen III  (cytosol)
   Genes: UROD

6. MAR04752, EC 1.3.3.3
   coproporphyrinogen III + 2 H+ + O2 -> 2 CO2 + 2 H2O + protoporphyrinogen IX  (cytosol)
   Genes: CPOX
   Evidence: PMID 11248690, 16176984, 16239244

7. MAR04757, EC 1.3.3.4
   3 O2 + protoporphyrinogen IX -> 3 H2O2 + protoporphyrin  (cytosol)
   Genes: PPOX

8. MAR04770
   coproporphyrin III + 6 H+ <-> coproporphyrinogen III  (cytosol)
   Evidence: PMID 11281297

9. MAR04769
   6 H+ + uroporphyrin I <-> uroporphyrinogen III  (cytosol)
   Evidence: PMID 11281297

10. MAR04771
   H2O + uroporphyrinogen I <-> hydroxymethylbilane  (cytosol)

11. MAR04755, EC 1.3.3.4
   3 O2 + protoporphyrinogen IX -> 3 H2O2 + protoporphyrin  (mitochondria)
   Genes: PPOX
   Evidence: PMID 14535846, 16621625, 9578577

12. MAR04758, EC 4.99.1.1
   Fe2+ [mitochondria] + protoporphyrin [mitochondria] -> 2 H+ [cytosol] + heme [mitochondria]
   Genes: FECH
   Evidence: PMID 11175906, 11215517, 11853551, 11947230, 1624416, 182145, 2310748, 3196293, 3702737, 406931, 6425295, 7309736, 8818224, 9712849, 9808757

13. MAR04764, EC 1.3.1.24
   biliverdin + H+ + NADH -> bilirubin + NAD+  (cytosol)
   Genes: BLVRB or BLVRA

14. MAR04772, EC 4.1.1.37
   4 H+ + uroporphyrinogen I -> 4 CO2 + coproporphyrinogen I  (cytosol)
   Genes: UROD
   Evidence: PMID 17360334

15. MAR04773
   coproporphyrin I + 6 H+ <-> coproporphyrinogen I  (cytosol)
   Evidence: PMID 11281297

16. MAR08634, EC 1.5.1.30, 1.3.1.24
   biliverdin + H+ + NADPH -> bilirubin + NADP+  (cytosol)
   Genes: BLVRB or BLVRA

17. MAR03991, EC 1.16.3.1
   4 Fe2+ + 4 H+ + O2 -> 4 Fe3+ + 2 H2O  (extracellular)
   Genes: CP or HPS3 or FXN or FTH1 or FTMT
   Evidence: PMID 16405854, 2154449, 9162052, 9722559

18. MAR06395, EC 1.-.-.-
   ascorbate + 2 Fe3+ -> dehydroascorbic acid + 2 Fe2+ + 2 H+  (extracellular)
   Genes: CYBRD1 Closed in the default model.

Genes: CP, HPS3, FXN, FTH1, FTMT, ALAS1, ALAS2, CPNE7, ALAD, HMBS, UROS, UROD, CPOX, PPOX, FECH, BLVRB, BLVRA, CYBRD1

Subsystem: Porphyrin metabolism